One subsystem of SRR9205987.asm1 (Gibbons-Lab/2021_microbiome_course_data), a genome-scale metabolic model of an organism or community that the file does not name: 13 reactions and 12 genes.
The model file names no subsystems; reactions are grouped by the subsystem or pathway that their identifiers have in BiGG, VMH, KEGG or MetaCyc, so a group may be only a fragment of its pathway.

1. Dihydroxy acid dehydratase  2 3 dihydroxy 3 methylpentanoate
   (R)-2,3-Dihydroxy-3-methylpentanoate => R 2 Oxo 3 methylpentanoate + H2O  (cytosol)
   Genes: k141_65_31
   MetaNetX MNXR97360

2. Isoleucine dehydrogenase, EC 1.4.1.20, 1.4.1.9
   H2O + L-Isoleucine + NAD+ <=> R 2 Oxo 3 methylpentanoate + H+ + NADH + Ammonium  (cytosol)
   MetaNetX MNXR100816

3. Imidazole glycerol 3 phosphate synthase, EC 2.4.2.-, 4.1.3.-
   L-Glutamine + 5-[(5-phospho-1-deoxyribulos-1-ylamino)methylideneamino]-1-(5-phosphoribosyl)imidazole-4-carboxamide => 5-Amino-1-(5-Phospho-D-ribosyl)imidazole-4-carboxamide + D-erythro-1-(Imidazol-4-yl)glycerol 3-phosphate + L-Glutamate + H+  (cytosol)
   Genes: k141_27_51 or (k141_27_51 and k141_27_53)
   Rhea 24793, 24794; KEGG R04558; MetaNetX MNXR100811

4. Imidazoleglycerol phosphate dehydratase, EC 4.2.1.19
   D-erythro-1-(Imidazol-4-yl)glycerol 3-phosphate => H2O + 3-(Imidazol-4-yl)-2-oxopropyl phosphate  (cytosol)
   Genes: k141_27_54
   Rhea 11040, 11041; KEGG R03457; MetaNetX MNXR100813

5. Histidinol phosphate transaminase, EC 2.6.1.9
   L-Glutamate + 3-(Imidazol-4-yl)-2-oxopropyl phosphate <=> 2-Oxoglutarate + L-Histidinol phosphate  (cytosol)
   Genes: k141_27_55
   Rhea 23744, 23745; KEGG R03243; MetaNetX MNXR95852

6. Ornithine transaminase, EC 2.6.1.13
   2-Oxoglutarate + L Ornithine => L-Glutamate 5-semialdehyde + L-Glutamate  (cytosol)
   Genes: k141_16_134
   Rhea 25160, 25161; KEGG R00667; MetaNetX MNXR102220

7. Imidazolonepropionase, EC 3.5.2.7
   4-Imidazolone-5-propanoate + H2O => N-Formimidoyl-L-glutamate  (cytosol)
   Genes: k141_44_16
   Rhea 23660, 23661; KEGG R02288; MetaNetX MNXR100896

8. Ornithine carbamoyltransferase, EC 2.1.3.3
   Carbamoyl phosphate + L Ornithine <=> L-Citrulline + H+ + Phosphate  (cytosol)
   Genes: k141_3_36
   Rhea 19513, 19514; KEGG R01398; MetaNetX MNXR102137

9. Phosphoribosyl AMP cyclohydrolase, EC 3.5.4.19
   H2O + 1-(5-Phosphoribosyl)-AMP => 1-(5-Phosphoribosyl)-5-[(5-phosphoribosylamino)methylideneamino]imidazole-4-carboxamide  (cytosol)
   Genes: k141_27_50
   Rhea 20049, 20050; KEGG R04037; MetaNetX MNXR103154

10. Tryptophanase  L cysteine, EC 4.4.1.1, 4.4.1.28, 4.4.1.8
   L-Cysteine + H2O => Hydrogen sulfide + Ammonium + Pyruvate  (cytosol)
   Genes: k141_63_127
   Rhea 24931, 24932; KEGG R00782; MetaNetX MNXR96994

11. 2 keto 4 methylthiobutyrate transamination
   2-keto-4-methylthiobutyrate + L-Aspartate => L-Methionine + Oxaloacetate  (cytosol)
   Genes: k141_44_40
   MetaNetX MNXR105129

12. L methionine S oxide reductase  H2O2
   Hydrogen peroxide + L-Methionine => H2O + L Methionine S oxide  (cytosol)
   Genes: k141_44_17
   MetaNetX MNXR101479

13. L methionine S oxide reductase  trdrd, EC 1.8.4.13, 1.8.4.14
   L Methionine S oxide + Reduced thioredoxin => H2O + L-Methionine + Oxidized thioredoxin  (cytosol)
   Genes: k141_44_17
   KEGG R02025; MetaNetX MNXR101484

Genes: k141_65_31, k141_27_55, k141_27_51, k141_27_53, k141_27_54, k141_44_16, k141_44_17, k141_3_36, k141_16_134, k141_27_50, k141_63_127, k141_44_40

Subsystem: Amino acids and related molecules